marinum_gcf (tomstoten/bionetwork_project): Transport
Organism: an organism or community that the file does not name
48 reactions.
The model file names no subsystems; reactions are grouped by the subsystem or pathway that their identifiers have in BiGG, VMH, KEGG or MetaCyc, so a group may be only a fragment of its pathway.

1. Light_rxn_1 (rxn31584_c)
   2 NADPH [cytosol] + O2 [cytosol] + 14 H+ [cytosol] → 2 H2O [extracellular] + 12 H+ [extracellular] + 2 NADP [cytosol]

2. phosphatidyl-1D-myo-insoitol nuclear transport, yeast-specific (rxn09810_c)
   1-Phosphatidyl-myo-inositol [extracellular] ⇌ 1-Phosphatidyl-myo-inositol [cytosol]

3. rxn11093 (rxn11093_c)
   FADH2 [extracellular] + mql7 [extracellular] + 2 H+ [extracellular] ⇌ FAD [cytosol] + Menaquinol [cytosol] + 2 H+ [cytosol]

4. magnesium (Mg+2) transport via diffusion (extracellular to periplasm) (rxn08922_c), EC 1.A.35.-.-
   Mg [extracellular] ⇌ Mg [cytosol]

5. 3Mop Reversible Trasport (rxn11317_c)
   3MOP [extracellular] ⇌ 3MOP [cytosol]

6. GTP/GDP translocase, mitochondrial (electroneutral) (rxn13307_c)
   H+ [extracellular] ⇌ GDP [cytosol] + GTP [cytosol] + H+ [cytosol]

7. Tetrathionate Reductase (rxn13752_c)
   Tetrathionate [extracellular] + methymenaquinol 7 [extracellular] ⇌ methylmenaquinone 7 [cytosol] + 2 H2S2O3 [cytosol]

8. Tetrathionate Reductase (rxn13751_c)
   2 H+ [extracellular] + Tetrathionate [extracellular] + mql7 [extracellular] ⇌ 2 H+ [cytosol] + 2 H2S2O3 [cytosol] + Menaquinone 7 [cytosol]

9. Co(III) Reductase: S. oneidensis (rxn13678_c)
   2 Co3+ [extracellular] + mql7 [extracellular] ⇌ 2 H+ [cytosol] + 2 Co2+ [cytosol] + Menaquinone 7 [cytosol]

10. Rxnbwi-115367.Ce (rxn05166_c)
   Co2+ [extracellular] + H2O [extracellular] + ATP [cytosol] ⇌ ADP [cytosol] + Phosphate [cytosol] + H+ [cytosol] + Co2+ [cytosol]

11. Manganese oxide reductase (rxn13724_c)
   Manganese(IV) oxide [extracellular] + 2 H+ [extracellular] + methymenaquinol 7 [extracellular] ⇌ Mn2+ [cytosol] + 2 H2O [cytosol] + methylmenaquinone 7 [cytosol]

12. manganese transport in via permease (no H+) (rxn08947_c)
   Mn2+ [extracellular] ⇌ Mn2+ [cytosol]

13. Fe (III) Reductase (methylmenaquinone 7: 2H per 2 e-) (rxn13703_c)
   2 fe3 [extracellular] + methymenaquinol 7 [extracellular] ⇌ 2 H+ [cytosol] + 2 Fe2+ [cytosol] + methylmenaquinone 7 [cytosol]

14. ATP-dependent permease AUS1 (rxn12863_c)
   Episterol [extracellular] ⇌ Episterol [cytosol]

15. Transport of dethiobiotin, mitochondrial (rxn13121_c)
   Dethiobiotin [extracellular] ⇌ Dethiobiotin [cytosol]

16. Dipeptide transport (met-ala) (rxn30281_c)
   L-met-L-ala [extracellular] ⇌ L-met-L-ala [cytosol]

17. Intracellular_FADH2_transport (rxn32642_c)
   FADH2 [extracellular] ⇌ FADH2 [cytosol]

18. JM_Cre_627 (rxn34108_c)
   ADP [cytosol] + Glycine [cytosol] → ATP [cytosol] + Glycine [extracellular]

19. Aminomethyltransferase, mitochondrial (rxn12977_c)
   Glycine [extracellular] + Tetrahydrofolate [extracellular] + NAD [cytosol] ⇌ 5-10-Methylenetetrahydrofolate [cytosol] + NADH [cytosol] + CO2 [cytosol] + NH3 [cytosol]

20. electrogenic potassium:proton antiport (rxn41398_c)
   2 H+ [extracellular] + K+ [extracellular] ⇌ K+ [cytosol] + 2 H+ [cytosol]

21. fatty acid peroxisomal transport (rxn09841_c)
   hexacosanoate [extracellular] ⇌ hexacosanoate [cytosol]

22. Cotransport of L-leucine and H+ (rxn46214_c)
   2 H+ [extracellular] + 2 L-Leucine [extracellular] ⇌ 2 H+ [cytosol] + 2 L-Leucine [cytosol]

23. Nitrogen exchange, diffusion (rxn10577_c)
   N2 [extracellular] ⇌ N2 [cytosol]

24. glycerophoglycerol transport via diffusion (extracellular to periplasm) (rxn08562_c)
   Glycerophosphoglycerol [extracellular] ⇌ Glycerophosphoglycerol [cytosol]

25. Hypoxanthine transport via diffusion (extracellular to periplasm) (rxn08737_c)
   HYXN [extracellular] ⇌ HYXN [cytosol]

26. calcium (Ca+2) transport via diffusion (extracellular to periplasm) (rxn08186_c)
   Ca2+ [extracellular] ⇌ Ca2+ [cytosol]

27. Mitochondrial thiamine pyrophosphate carrier 1 (rxn13096_c)
   TPP [extracellular] ⇌ TPP [cytosol]

28. Cotransport of L-histidine and H+ (rxn44825_c)
   2 H+ [extracellular] + 2 L-Histidine [extracellular] ⇌ 2 H+ [cytosol] + 2 L-Histidine [cytosol]

29. rxn11327 (rxn11327_c)
   Histidine [extracellular] + H+ [extracellular] ⇌ H+ [cytosol] + L-Histidine [cytosol]

30. phosphatidylserine mitochondrial  transport, yeast-specific (rxn09718_c)
   ps_BS [extracellular] ⇌ ps_BS [cytosol]

31. Dipeptide transport (gly-asn) (rxn30277_c)
   gly-L-asn [extracellular] ⇌ gly-L-asn [cytosol]

32. rxn11316 (rxn11316_c)
   3-Methyl-2-oxobutanoate [extracellular] ⇌ 3-Methyl-2-oxobutanoate [cytosol]

33. Trans-Rxnbwi-115637.Ce.Maizeexp.Trp_Trp (rxn05663_c), EC 2.A.3.1.-
   L-Tryptophan [extracellular] + H+ [extracellular] ⇌ L-Tryptophan [cytosol] + H+ [cytosol]

34. Cotransport of L-alanine and H+ (rxn47859_c)
   2 L-Alanine [extracellular] + 2 H+ [extracellular] ⇌ 2 L-Alanine [cytosol] + 2 H+ [cytosol]

35. Trans-Rxnbwi-115637.Ce.Maizeexp.Val_Val (rxn05669_c)
   H+ [extracellular] + L-Valine [extracellular] ⇌ H+ [cytosol] + L-Valine [cytosol]

36. Cotransport of L-phenylalanine and H+ (rxn40745_c)
   2 L-Phenylalanine [extracellular] + 2 H+ [extracellular] ⇌ 2 L-Phenylalanine [cytosol] + 2 H+ [cytosol]

37. Trans-Rxnbwi-115637.Ce.Maizeexp.Ile_Ile (rxn05244_c)
   H+ [extracellular] + L-Isoleucine [extracellular] ⇌ H+ [cytosol] + L-Isoleucine [cytosol]

38. Cotransport of L-serine and H+ (rxn42988_c)
   2 L-Serine [extracellular] + 2 H+ [extracellular] ⇌ 2 L-Serine [cytosol] + 2 H+ [cytosol]

39. L-Lysine Transport Out Via Proton Antiport Reversible (rxn05305_c)
   L-Lysine [extracellular] + H+ [extracellular] ⇌ L-Lysine [cytosol] + H+ [cytosol]

40. sodium independent glutamine/arginine exchange (rxn27379_c)
   L-Arginine [extracellular] + L-Glutamine [extracellular] ⇌ L-Arginine [cytosol] + L-Glutamine [cytosol]

41. L-tyrosine transport via diffusion (extracellular to periplasm) (rxn09339_c)
   L-Tyrosine [extracellular] ⇌ L-Tyrosine [cytosol]

42. - (rxn32502_c)
   L-Glutamate [extracellular] + L-Proline [extracellular] ⇌ L-Glutamate [cytosol] + L-Proline [cytosol]

43. L-asparate transport via proton symport (3 H) (rxn10155_c)
   L-Aspartate [extracellular] + 3 H+ [extracellular] ⇌ L-Aspartate [cytosol] + 3 H+ [cytosol]

44. Cotransport of L-methionine and H+ (rxn47471_c)
   2 L-Methionine [extracellular] + 2 H+ [extracellular] ⇌ 2 L-Methionine [cytosol] + 2 H+ [cytosol]

45. Cotransport of L-cysteine and H+ (rxn47074_c)
   2 H+ [extracellular] + 2 L-Cysteine [extracellular] ⇌ 2 H+ [cytosol] + 2 L-Cysteine [cytosol]

46. L-threonine  via sodium symport (periplasm) (rxn09306_c)
   L-Threonine [extracellular] + Na+ [extracellular] ⇌ L-Threonine [cytosol] + Na+ [cytosol]

47. Chloride/Proton Antiport (rxn08233_c)
   2 Cl- [extracellular] + H+ [extracellular] ⇌ H+ [cytosol] + 2 Cl- [cytosol]

48. L-asparagine transport via ABC system (periplasm) (rxn08160_c), EC 3.6.3.21
   H2O [extracellular] + ATP [cytosol] + L-Asparagine [extracellular] → ADP [cytosol] + Phosphate [cytosol] + H+ [cytosol] + L-Asparagine [cytosol]